Fatty acid oxidation in Homo sapiens (part 3 of 3)
Subsystem of blankName (saracardoso/Metabolic_Models), a genome-scale metabolic model of Homo sapiens. It holds 455 reactions and 65 genes.

305. RE3176R
   3(S)-hydroxy-tetracosa-12,15,18,21-all-cis-tetraenoyl-CoA => H2O + trans,cis,cis,cis,cis-2,12,15,18,21-tetracosapentaenoyl-CoA  (endoplasmic reticulum)
   Genes: ELOVL1
   Evidence: PMID 10970790
   MetaNetX MNXR103827 Closed in the default model.

306. RE3173R
   H+ + NADPH + trans,cis,cis,cis,cis-2,12,15,18,21-tetracosapentaenoyl-CoA => 12,15,18,21-tetracosatetraenoyl-CoA + NADP+  (endoplasmic reticulum)
   Genes: ELOVL1
   Evidence: PMID 10970790
   MetaNetX MNXR103824 Closed in the default model.

307. RE3120R, EC 1.2.1.48
   (5Z,8Z,11Z,14Z,17Z)-eicosapentaenoyl-CoA + H+ + malonyl-CoA => CO2 + CoA + 3-oxo-docosa-7,10,13,16,19-all-cis-pentaenoyl-CoA  (endoplasmic reticulum)
   Genes: ELOVL5 or ELOVL1 or ELOVL6 or ELOVL2
   Evidence: PMID 10970790 Closed in the default model.

308. RE3121R, EC 6.2.1.24
   H+ + NADPH + 3-oxo-docosa-7,10,13,16,19-all-cis-pentaenoyl-CoA => NADP+ + 3(S)-hydroxy-docosa-7,10,13,16,19-all-cis-pentaenoyl-CoA  (endoplasmic reticulum)
   Genes: ELOVL1
   Evidence: PMID 10970790 Closed in the default model.

309. RE3122R, EC 1.2.1.48
   3(S)-hydroxy-docosa-7,10,13,16,19-all-cis-pentaenoyl-CoA => H2O + 2-trans-7,10,13,16,19-all-cis-docosahexaenoyl-CoA  (endoplasmic reticulum)
   Genes: ELOVL1
   Evidence: PMID 10970790 Closed in the default model.

310. RE3119R, EC 1.14.11.18
   H+ + NADPH + 2-trans-7,10,13,16,19-all-cis-docosahexaenoyl-CoA => (7Z,10Z,13Z,16Z,19Z)-docosapentaenoyl-CoA + NADP+  (endoplasmic reticulum)
   Genes: ELOVL1
   Evidence: PMID 10970790 Closed in the default model.

311. RE3147C
   (4Z,7Z,10Z,13Z,16Z,19Z)-docosahexaenoyl-CoA + 3 H+ + NADPH <=> (7Z,10Z,13Z,16Z)-docosatetraenoyl-CoA + NADP+  (cytosol)
   Evidence: PMID 10970790

312. RE3148C
   (7Z,10Z,13Z,16Z)-docosatetraenoyl-CoA + malonyl-CoA => 3-oxo-tetracosa-9,12,15,18,21-all-cis-pentaenoyl-CoA + CO2 + CoA + H+  (cytosol)
   Genes: ELOVL5 or ELOVL4 or ELOVL6 or ELOVL2
   Evidence: PMID 10970790 Closed in the default model.

313. RE3147R
   (4Z,7Z,10Z,13Z,16Z,19Z)-docosahexaenoyl-CoA + 3 H+ + NADPH => (7Z,10Z,13Z,16Z)-docosatetraenoyl-CoA + NADP+  (endoplasmic reticulum)
   Genes: ELOVL1
   Evidence: PMID 10970790 Closed in the default model.

314. RE3161R
   H+ + linoleoyl-CoA + malonyl-CoA => CO2 + CoA + 3-oxoeicosa-cis,cis-11,14-dienoyl-CoA  (endoplasmic reticulum)
   Genes: ELOVL5 or ELOVL1 or ELOVL6 or ELOVL2
   Evidence: PMID 10970790 Closed in the default model.

315. RE3162R
   H+ + NADPH + 3-oxoeicosa-cis,cis-11,14-dienoyl-CoA => NADP+ + (3S)-hydroxy-eicosa-cis,cis-11,14-dienoyl-CoA  (endoplasmic reticulum)
   Genes: ELOVL1
   Evidence: PMID 10970790 Closed in the default model.

316. RE3163R
   (3S)-hydroxy-eicosa-cis,cis-11,14-dienoyl-CoA => H2O + trans,cis,cis-2,11,14-eicosatrienoyl-CoA  (endoplasmic reticulum)
   Genes: ELOVL1
   Evidence: PMID 10970790 Closed in the default model.

317. RE3164R
   H+ + NADPH + trans,cis,cis-2,11,14-eicosatrienoyl-CoA => (11Z,14Z)-eicosadienoyl-CoA + NADP+  (endoplasmic reticulum)
   Genes: ELOVL1
   Evidence: PMID 10970790 Closed in the default model.

318. RE3165R
   dihomo-gamma-linolenoyl-CoA + H+ + malonyl-CoA => CO2 + CoA + 3-oxo-docosa-cis,cis,cis-10,13,16-trienoyl-CoA  (endoplasmic reticulum)
   Genes: ELOVL5 or ELOVL1 or ELOVL6 or ELOVL2
   Evidence: PMID 10970790 Closed in the default model.

319. RE3166R, EC 6.2.1.3
   H+ + NADPH + 3-oxo-docosa-cis,cis,cis-10,13,16-trienoyl-CoA => NADP+ + 3(S)-hydroxy-10,13,16-all-cis-docosatrienoyl-CoA  (endoplasmic reticulum)
   Genes: ELOVL1
   Evidence: PMID 10970790 Closed in the default model.

320. RE3167R, EC 1.3.1.70
   3(S)-hydroxy-10,13,16-all-cis-docosatrienoyl-CoA => H2O + trans,cis,cis,cis-2,10,13,16-docosatetraenoyl-CoA  (endoplasmic reticulum)
   Genes: ELOVL1
   Evidence: PMID 10970790 Closed in the default model.

321. RE3168R, EC 2.3.1.16
   H+ + NADPH + trans,cis,cis,cis-2,10,13,16-docosatetraenoyl-CoA => 10,13,16-docosatrienoyl-CoA + NADP+  (endoplasmic reticulum)
   Genes: ELOVL1
   Evidence: PMID 10970790 Closed in the default model.

322. Transport of 2-Methylcrotonoyl Coenzyme A into Cytosol
   tiglyl-CoA [mitochondria] <=> tiglyl-CoA [cytosol]
   Genes: DBI
   Evidence: PMID 20511713, 11859412, 16908521, 8001684
   MetaNetX MNXR94807

323. Transport of (R)-3-Hydroxybutanoyl Coenzyme A into Cytosol
   (R)-3-hydroxybutanoyl-CoA [mitochondria] <=> (R)-3-hydroxybutanoyl-CoA [cytosol]
   Genes: DBI
   Evidence: PMID 20511713, 11859412, 16908521, 8001684
   MetaNetX MNXR94892

324. Transport of Decenoyl Carnitine into Extra Cellular Space
   Decenoyl Carnitine [cytosol] => Decenoyl Carnitine [extracellular]
   Evidence: PMID 19720082 Closed in the default model.

325. Transport of Butyryl Carnitine into the Extra Cellular Space, EC 1.1.1.62
   O-butanoylcarnitine [cytosol] => O-butanoylcarnitine [extracellular]
   Evidence: PMID 19720082
   MetaNetX MNXR96415 Closed in the default model.

326. Transport of Octenoyl Carnitine into the Extra Cellular Space
   Octenoyl Carnitine [cytosol] => Octenoyl Carnitine [extracellular]
   Evidence: PMID 12828998 Closed in the default model.

327. Transport of Octanoyl Carnitine into the Extra Cellular Space
   L-octanoylcarnitine [cytosol] => L-octanoylcarnitine [extracellular]
   Evidence: PMID 19720082
   MetaNetX MNXR96429 Closed in the default model.

328. Transport of Decanoate (N-C10:0) into the E.R. by Diffusion
   decanoic acid [cytosol] => decanoic acid [endoplasmic reticulum]
   Evidence: PMID 20086080, 16829065, 19801636, 10446294
   MetaNetX MNXR97181 Closed in the default model.

329. Fatty Acid Omega Oxidation (Mc10->W-Ohmc10), Endoplasmatic Reticulum
   H+ + NADPH + O2 + decanoic acid => H2O + NADP+ + W-Hydroxydecanoicacid  (endoplasmic reticulum)
   Genes: CYP4F2 and CYP4F3
   MetaNetX MNXR99380 Closed in the default model.

330. Transport of W-Hydroxydecanoic Acid by Diffusion
   W-Hydroxydecanoicacid [endoplasmic reticulum] => W-Hydroxydecanoicacid [cytosol]
   Evidence: PMID 10331655, 11478366
   MetaNetX MNXR102185 Closed in the default model.

331. Fatty Acid Omega Oxidation (W-Ohmc10->Dc10)
   H2O + 2 NAD+ + W-Hydroxydecanoicacid => 3 H+ + 2 NADH + Sebacicacid  (cytosol)
   Genes: ALDH3A2 and ADH5
   MetaNetX MNXR99381 Closed in the default model.

332. Activation of Sebacic Acidd
   ATP + CoA + Sebacicacid => AMP + PPi + Sebacoyl Coenzyme A  (cytosol)
   Evidence: PMID 16103133
   MetaNetX MNXR104305 Closed in the default model.

333. Transport of Sebacic Acid into Cytosol (Diffusion)
   Sebacicacid [peroxisome] <=> Sebacicacid [cytosol]
   Evidence: PMID 20086080, 16829065, 19801636, 10446294
   MetaNetX MNXR104306

334. Transport of Dodecenoyl Carnitine into Extra Cellular Space
   Dodecenoyl Carnitine [cytosol] => Dodecenoyl Carnitine [extracellular]
   Evidence: PMID 20026021 Closed in the default model.

335. Transport of Decadienoyl Carnitine into the Extra Cellular Space
   Decadienoyl Carnitine [cytosol] => Decadienoyl Carnitine [extracellular]
   Evidence: PMID 21215187 Closed in the default model.

336. Absorption Or Uptake of 13-Docosenoic Acid into Cells
   ATP [cytosol] + cis-erucic acid [extracellular] + CoA [cytosol] => AMP [cytosol] + PPi [cytosol] + 13-Docosenoyl Coenzyme A [cytosol]
   Genes: SLC27A5 or SLC27A6 or SLC27A1 or SLC27A2 or SLC27A3 or SLC27A4
   Evidence: PMID 16868315, 17901542, 16357361, 17495600 Closed in the default model.

337. Transport of Docosanoic Acid by Diffusion
   behenic acid [cytosol] => behenic acid [endoplasmic reticulum]
   Evidence: PMID 10331655, 11478365 Closed in the default model.

338. Fatty Acid Omega Oxidation by Hydroxylases (C22->C22Dc), Endoplasmatic Reticulum
   behenic acid + 2 H+ + 3 NADPH + 3 O2 => 4 H2O + 3 NADP+ + Docosanedioicacid  (endoplasmic reticulum)
   Genes: CYP4F2 and CYP4F3
   Evidence: PMID 15716582, 19783438 Closed in the default model.

339. Transport of Docosanedioic Acid by Diffusion
   Docosanedioicacid [endoplasmic reticulum] => Docosanedioicacid [cytosol]
   Evidence: PMID 10331655, 11478366 Closed in the default model.

340. Excretion of Docosanedioic Acid
   Docosanedioicacid [cytosol] => Docosanedioicacid [extracellular]
   Evidence: PMID 15716582 Closed in the default model.

341. Fatty Acid Omega Oxidation (C22->W-Ohc22), Endoplasmatic Reticulum
   behenic acid + NADPH + O2 => H2O + NADP+ + W-Hydroxydocosanoicacid  (endoplasmic reticulum)
   Genes: CYP4F2 and CYP4F3
   Evidence: PMID 15716582, 19783438 Closed in the default model.

342. Transport of W-Hydroxydocosanoic Acid by Diffusion
   W-Hydroxydocosanoicacid [endoplasmic reticulum] => W-Hydroxydocosanoicacid [cytosol]
   Evidence: PMID 10331655, 11478366 Closed in the default model.

343. Fatty Acid Omega Oxidation (W-Ohc22->C22Dc)
   H2O + 2 NAD+ + W-Hydroxydocosanoicacid => 2 H+ + 2 NADH + Docosanedioicacid  (cytosol)
   Genes: ALDH3A2 and ADH5
   Evidence: PMID 15716582 Closed in the default model.

344. Fatty Acid Beta Oxidation (C10:1->C8:0), Peroxisomal
   (2E)-decenoyl-CoA + CoA + H2O + NAD+ => acetyl-CoA + H+ + NADH + octanoyl-CoA  (peroxisome)
   Genes: ACAA1 and EHHADH and HSD17B4
   Evidence: PMID 20558530

345. Fatty Acid Beta Xoidation (C12:1->C10), Peroxisomal
   (2E)-dodecenoyl-CoA + CoA + H2O + NAD+ => acetyl-CoA + decanoyl-CoA + H+ + NADH  (peroxisome)
   Genes: ACAA1 and EHHADH and HSD17B4
   Evidence: PMID 10709653, 11296696, 11330072, 16766224

346. Fatty Acid Alpha Oxidation (2-Hydroxyphytanoyl Coenzyme A) (NADP), Peroxisomal
   2-hydroxyphytanoyl-CoA + H2O + NADP+ => formyl-CoA + 2 H+ + NADPH + pristanic acid  (peroxisome)
   Genes: ALDH3A2 and HACL1
   Evidence: PMID 11356164, 8144536
   MetaNetX MNXR99292

347. Fatty Acid Alpha Oxidation (2-Hydroxyphytanoyl Coenzyme A) (NAD), Peroxisomal
   2-hydroxyphytanoyl-CoA + H2O + NAD+ => formyl-CoA + 2 H+ + NADH + pristanic acid  (peroxisome)
   Genes: ALDH3A2 and HACL1
   Evidence: PMID 11591435
   MetaNetX MNXR99293

348. Fatty Acid Omega Oxidation (C16->W-Ohc16), Endoplasmatic Reticulum
   H+ + NADPH + O2 + palmitate => H2O + NADP+ + 16-hydroxyhexadecanoic acid  (endoplasmic reticulum)
   Genes: CYP4F2 and CYP4F3
   Evidence: PMID 4703570, 9827430, 15060085 Closed in the default model.

349. Transport of W-Hydroxypalmitic Acid by Diffusion
   16-hydroxyhexadecanoic acid [endoplasmic reticulum] => 16-hydroxyhexadecanoic acid [cytosol]
   Evidence: PMID 10331655, 11478366 Closed in the default model.

350. Fatty Acid Omega Oxidation (W-Ohc16->C16Dc)
   16-hydroxyhexadecanoic acid + H2O + 2 NAD+ => 3 H+ + 2 NADH + Hexadecanediocacid  (cytosol)
   Genes: ALDH3A2 and ADH5
   Evidence: PMID 15060085, 4062873

351. Transport of Hexadecanedioc Acid by Diffusion
   Hexadecanediocacid [cytosol] => Hexadecanediocacid [endoplasmic reticulum]
   Evidence: PMID 10331655, 11478366 Closed in the default model.

352. Fatty Acid Activation (C16Dc), Endoplasmatic Reticulum
   ATP + CoA + Hexadecanediocacid => AMP + PPi + Hexadecanedioyl Coenzyme A  (endoplasmic reticulum)
   Genes: ACSL5
   Evidence: PMID 15060085, 4062873 Closed in the default model.

353. Transport of Hexadecanedioyl Coa
   Hexadecanedioyl Coenzyme A [endoplasmic reticulum] <=> Hexadecanedioyl Coenzyme A [cytosol]
   Genes: DBI
   Evidence: PMID 20511713, 11859412, 16908521, 8001684

354. Transport of Hexadecanedioyl Coa
   Hexadecanedioyl Coenzyme A [endoplasmic reticulum] => Hexadecanedioyl Coenzyme A [peroxisome]
   Genes: DBI
   Evidence: PMID 20511713, 11859412, 16908521, 8001684

355. Fatty Acid Beta Oxidation (C16Dc->C14Dc), Peroxisomal
   CoA + H2O + NAD+ + O2 + Hexadecanedioyl Coenzyme A => acetyl-CoA + H+ + H2O2 + NADH + Tetradecanedioyl Coenzyme A  (peroxisome)
   Genes: ACAA1 and EHHADH and HSD17B4 and ACOX1
   Evidence: PMID 15060085, 9827430

356. Fatty Acid Beta Oxidation (C14Dc->C12Dc), Peroxisomal
   CoA + H2O + NAD+ + O2 + Tetradecanedioyl Coenzyme A => acetyl-CoA + H+ + H2O2 + NADH + Dodecanedioyl Coenzyme A  (peroxisome)
   Genes: ACAA1 and EHHADH and HSD17B4 and ACOX1
   Evidence: PMID 15060085, 9827430, 12651823

357. Thioesterification of Dodecanedioyl Coenzyme A for Release into Cytosol
   H2O + Dodecanedioyl Coenzyme A => CoA + H+ + Dodecanedioic Acid  (peroxisome)
   Genes: ACOT8
   Evidence: PMID 15007068, 18538142, 16141203

358. Transport of Dodecanedioic Acid by Diffusion
   Dodecanedioic Acid [peroxisome] <=> Dodecanedioic Acid [cytosol]
   Evidence: PMID 20086080, 16829065, 19801636, 10446294

359. Activation of Dodecanedioic Acid
   ATP + CoA + Dodecanedioic Acid => AMP + PPi + Dodecanedioyl Coenzyme A  (cytosol)
   Evidence: PMID 16103133 Closed in the default model.

360. Fatty Acid Beta Oxidation (C12Dc->C10Dc), Peroxisomal
   CoA + H2O + NAD+ + O2 + Dodecanedioyl Coenzyme A => acetyl-CoA + H+ + H2O2 + NADH + Sebacoyl Coenzyme A  (peroxisome)
   Genes: ACAA1 and EHHADH and HSD17B4 and ACOX1
   Evidence: PMID 15060085, 9827430, 20543534

361. Fatty Acid Beta Oxidation (C10Dc->C8Dc)
   CoA + H2O + NAD+ + O2 + Sebacoyl Coenzyme A => acetyl-CoA + H+ + H2O2 + NADH + Suberyl Coenzyme A  (peroxisome)
   Genes: ACAA1 and EHHADH and HSD17B4 and ACOX1
   Evidence: PMID 15060085, 9827430

362. Fatty Acid Beta Oxidation (C8Dc->C6Dc), Peroxisomal
   CoA + H2O + NAD+ + O2 + Suberyl Coenzyme A => acetyl-CoA + H+ + H2O2 + NADH + Adipoyl Coenzyme A  (peroxisome)
   Genes: ACAA1 and EHHADH and HSD17B4 and ACOX1
   Evidence: PMID 15060085, 9827430

363. Production of Adipoyl Carnitine
   L-carnitine + Adipoyl Coenzyme A <=> CoA + Adipoyl Carnitine  (peroxisome)
   Genes: CROT
   Evidence: PMID 15060085, 18264800, 20560540
   MetaNetX MNXR95475

364. Thioesterification of Adipoyl Coenzyme A for Release into Cytosol
   H2O + Adipoyl Coenzyme A => CoA + H+ + Adipic Acid  (peroxisome)
   Genes: ACOT8
   Evidence: PMID 15007068, 18538142, 16141203
   MetaNetX MNXR95476

365. Transport into Cytosol (Diffusion)
   Adipic Acid [peroxisome] <=> Adipic Acid [cytosol]
   Evidence: PMID 20086080, 16829065, 19801636, 10446294
   MetaNetX MNXR95474

366. Activation of Adipic Acid for Formation of Adipoyl Carnitine
   ATP + CoA + Adipic Acid => AMP + PPi + Adipoyl Coenzyme A  (cytosol)
   Evidence: PMID 16103133
   MetaNetX MNXR95473 Closed in the default model.

367. Fatty Acid Beta Oxidation (C6Dc->C4Dc), Peroxisomal
   CoA + H2O + NAD+ + O2 + Adipoyl Coenzyme A => acetyl-CoA + H+ + H2O2 + NADH + succinyl-CoA  (peroxisome)
   Genes: ACAA1 and EHHADH and HSD17B4 and ACOX1
   Evidence: PMID 15060085, 9827430

368. Production of Succinyl Carnitine
   L-carnitine + succinyl-CoA <=> CoA + Succinyl Carnitine  (peroxisome)
   Genes: CROT
   Evidence: PMID 15060085, 18264800, 20560540
   MetaNetX MNXR104616

369. Thioesterification of Succinyl Coenzyme A for Release into Cytosol
   H2O + succinyl-CoA => CoA + H+ + succinate  (peroxisome)
   Genes: ACOT8 or ACOT4
   Evidence: PMID 15007068, 18538142, 16141203
   Rhea 11517, 11516; MetaNetX MNXR104617 Closed in the default model.

370. Formation of 3-Hydroxy-Adipoyl Coa, EC 1.3.3.6, 4.2.1.17
   H2O + O2 + Adipoyl Coenzyme A => H2O2 + 3-Hydroxy-Adipoyl Coenzyme A  (peroxisome)
   Genes: (EHHADH and ACOX1) or (ECH1 and ACOX1)
   Evidence: PMID 2739576 Closed in the default model.

371. Formation of 3-Hydroxy-Adipate
   H2O + 3-Hydroxy-Adipoyl Coenzyme A => CoA + H+ + 3-Hydroxy-Adipate  (peroxisome)
   Evidence: PMID 2739576 Closed in the default model.

372. Thioesterification of Suberyl Coenzyme A for Release into Cytosol
   H2O + Suberyl Coenzyme A => CoA + H+ + Suberic Acid  (peroxisome)
   Genes: ACOT8
   Evidence: PMID 15007068, 18538142, 16141203
   MetaNetX MNXR104277

373. Transport of Suberic Acid into Cytosol (Diffusion)
   Suberic Acid [peroxisome] <=> Suberic Acid [cytosol]
   Evidence: PMID 20086080, 16829065, 19801636, 10446294
   MetaNetX MNXR104609

374. Activation of Suberic Acid for Formation of Suberyl Carnitine
   ATP + CoA + Suberic Acid => AMP + PPi + Suberyl Coenzyme A  (cytosol)
   Evidence: PMID 16103133
   MetaNetX MNXR104610 Closed in the default model.

375. Production of Suberyl Carnitine
   L-carnitine + Suberyl Coenzyme A <=> CoA + Suberyl Carnitine  (peroxisome)
   Genes: CROT
   Evidence: PMID 15060085, 18264800, 20560540
   MetaNetX MNXR96430

376. Formation of 3-Hydoxy-Suberyl Coa, EC 1.3.3.6, 4.2.1.17
   H2O + O2 + Suberyl Coenzyme A => H2O2 + 3-Hydoxy-Suberyl Coenzyme A  (peroxisome)
   Genes: (EHHADH and ACOX1) or (ECH1 and ACOX1) Closed in the default model.

377. Formation of 3-Hydoxy-Suberic Acid
   H2O + 3-Hydoxy-Suberyl Coenzyme A => CoA + H+ + 3-Hydoxy-Suberic Acid  (peroxisome) Closed in the default model.

378. Production of Sebacoyl Carnitine
   L-carnitine + Sebacoyl Coenzyme A <=> CoA + Sebacoyl Carnitine  (peroxisome)
   Genes: CROT
   Evidence: PMID 15060085, 18264800, 20560540
   MetaNetX MNXR96375

379. Thioesterification of Sebacoylcoa for Release into Cytosol
   H2O + Sebacoyl Coenzyme A => CoA + H+ + Sebacicacid  (peroxisome)
   Genes: ACOT8
   Evidence: PMID 15007068, 18538142, 16141203
   MetaNetX MNXR104307

380. Formation of 3-Hydroxy-Sebacoyl Coa, EC 1.3.3.6, 4.2.1.17
   H2O + O2 + Sebacoyl Coenzyme A => H2O2 + 3-Hydroxy-Sebacoyl Coenzyme A  (peroxisome)
   Genes: (EHHADH and ACOX1) or (ECH1 and ACOX1)
   Evidence: PMID 8295400, 14708889, 1444166 Closed in the default model.

381. Formation of 3-Hydroxy-Sebacic Acid
   H2O + 3-Hydroxy-Sebacoyl Coenzyme A => CoA + H+ + 3-Hydroxy-Sebacic Acid  (peroxisome)
   Evidence: PMID 8295400, 14708889, 1444166 Closed in the default model.

382. Production of Dodecanedioyl Carnitine
   L-carnitine + Dodecanedioyl Coenzyme A <=> CoA + Dodecanedioyl Carnitine  (peroxisome)
   Genes: CROT
   Evidence: PMID 15060085, 18264800, 20560540

383. Fatty Acid Beta Oxidation (C17->C15), Mitochondrial
   CoA + FAD + H2O + heptadecanoyl-CoA + NAD+ => acetyl-CoA + FADH2 + H+ + NADH + pentadecanoyl-CoA  (mitochondria)
   Genes: ACADVL and HADHA and HADHB
   Evidence: PMID 18391478
   MetaNetX MNXR99311

384. Beta Oxidation of Long Chain Fatty Acid (Odd Chain), EC 1.3.99.3
   6 CoA + 6 FAD + 6 H2O + 6 NAD+ + pentadecanoyl-CoA => 6 acetyl-CoA + 6 FADH2 + 6 H+ + 6 NADH + propanoyl-CoA  (mitochondria)
   Genes: ACADM or ACADS
   Evidence: PMID 2565344
   MetaNetX MNXR99291 Closed in the default model.

385. Fatty Acid Beta Oxidation (C15->C13), Mitochondrial
   CoA + FAD + H2O + NAD+ + pentadecanoyl-CoA => acetyl-CoA + FADH2 + H+ + NADH + Tridecanoyl Coenzyme A  (mitochondria)
   Genes: ACADVL and HADHA and HADHB
   Evidence: PMID 18391478

386. Fatty Acid Beta Oxidation (C13->C11), Mitochondrial
   CoA + FAD + H2O + NAD+ + Tridecanoyl Coenzyme A => acetyl-CoA + FADH2 + H+ + NADH + Undecanoyl Coenzyme A  (mitochondria)
   Genes: ACADVL and HADHA and HADHB
   Evidence: PMID 18391478

387. Fatty Acid Beta Oxidation (C11->C9), Mitochondrial
   CoA + FAD + H2O + NAD+ + Undecanoyl Coenzyme A => acetyl-CoA + FADH2 + H+ + NADH + Nonanoyl Coenzyme A  (mitochondria)
   Genes: ACADM and ECHS1 and HADH and ACAA2
   Evidence: PMID 18391478

388. Fatty Acid Beta Oxidation (C9->C7), Mitochondrial
   CoA + FAD + H2O + NAD+ + Nonanoyl Coenzyme A => acetyl-CoA + FADH2 + H+ + NADH + Heptanoyl Coenzyme A  (mitochondria)
   Genes: ACADM and ECHS1 and HADH and ACAA2
   Evidence: PMID 18391478

389. Fatty Acid Beta Oxidation (C7->C5), Mitochondrial
   CoA + FAD + H2O + NAD+ + Heptanoyl Coenzyme A => acetyl-CoA + FADH2 + H+ + NADH + Pentanoyl Coenzyme A  (mitochondria)
   Genes: ACADM and ECHS1 and HADH and ACAA2
   Evidence: PMID 18391478

390. Fatty Acid Beta Oxidation (C5->C3), Mitochondrial
   CoA + FAD + H2O + NAD+ + Pentanoyl Coenzyme A => acetyl-CoA + FADH2 + H+ + NADH + propanoyl-CoA  (mitochondria)
   Genes: ACADS and ECHS1 and HADH and ACAA2
   Evidence: PMID 10200137

391. Fatty Acid Beta Oxidation (C18:2->C16:2), Mitochondrial
   CoA + FAD + H2O + linoleoyl-CoA + NAD+ => acetyl-CoA + FADH2 + H+ + NADH + 7,10-Hexadecadienoyl Coenzyme A  (mitochondria)
   Genes: ACADVL and HADHA and HADHB

392. Fatty Acid Beta Oxidation (C16:2->C14:2), Mitochondrial
   CoA + FAD + H2O + NAD+ + 7,10-Hexadecadienoyl Coenzyme A => acetyl-CoA + FADH2 + H+ + NADH + 5,8-Tetradecadienoyl Coenzyme A  (mitochondria)
   Genes: ACADVL and HADHA and HADHB
   Evidence: PMID 20195903, 20490924, 17143551

393. Fatty Acid Beta Oxidation (C18:2->C18:2Oh), Mitochondrial
   FAD + H2O + linoleoyl-CoA => FADH2 + 3-Hydroxyoctadecadienoyl Coenzyme A  (mitochondria)
   Genes: ACADVL and HADHA
   Evidence: PMID 9510849

394. Transport of 3-Hydroxyoctadecadienoyl Coenzyme A from Mitochondria into Cytosol
   3-Hydroxyoctadecadienoyl Coenzyme A [mitochondria] <=> 3-Hydroxyoctadecadienoyl Coenzyme A [cytosol]
   Genes: DBI
   Evidence: PMID 20511713, 11859412, 16908521, 8001684

395. Fatty Acid Beta Oxidation (C22:5->C22:6), Mitochondrial
   (4Z,7Z,10Z,13Z,16Z)-docosapentaenoyl-CoA + FAD => FADH2 + 2,4,7,10,13,16-Docosahexenoyl Coenzyme A  (mitochondria)
   Genes: ACADVL
   Evidence: PMID 17374501

396. Fatty Acid Beta Oxidation (C22:6->C22:5), Mitochondrial
   H+ + NADPH + 2,4,7,10,13,16-Docosahexenoyl Coenzyme A => NADP+ + 3,7,10,13,16-Docosapentenoyl Coenzyme A  (mitochondria)
   Genes: DECR1
   Evidence: PMID 7818482

397. Isomerization (C22:5), Mitochondrial
   3,7,10,13,16-Docosapentenoyl Coenzyme A => 2,7,10,13,16-Docosapentenoyl Coenzyme A  (mitochondria)
   Genes: ECI1
   Evidence: PMID 15351645

398. Fatty Acid Beta Oxidation (C22:5->C20:4), Mitochondrial
   CoA + H2O + NAD+ + 2,7,10,13,16-Docosapentenoyl Coenzyme A => acetyl-CoA + H+ + NADH + 5,8,11,14-Eicosatetraenoyl Coenzyme A  (mitochondria)
   Genes: HADHA and HADHB
   Evidence: PMID 20195903, 20490924, 17143551

399. Fatty Acid Beta Oxidation (C20:4->C18:4), Mitochondrial
   CoA + FAD + H2O + NAD+ + 5,8,11,14-Eicosatetraenoyl Coenzyme A => acetyl-CoA + FADH2 + H+ + NADH + 3,6,9,12-Octadecatetraenoyl Coenzyme A  (mitochondria)
   Genes: ACADVL and HADHA and HADHB
   Evidence: PMID 20195903, 20490924, 17143551

400. Isomerization of (C18:4), Mitochondrial
   3,6,9,12-Octadecatetraenoyl Coenzyme A => 2,6,9,12-Octadecatetraenoyl Coenzyme A  (mitochondria)
   Genes: ECI1
   Evidence: PMID 15351645

401. Fatty Acid Beta Oxidation (C18:4->C16:3), Mitochondrial
   CoA + H2O + NAD+ + 2,6,9,12-Octadecatetraenoyl Coenzyme A => acetyl-CoA + H+ + NADH + 4,7,10-Hexadecatrienoyl Coenzyme A  (mitochondria)
   Genes: HADHA and HADHB
   Evidence: PMID 20195903, 20490924, 17143551

402. Fatty Acid Beta Oxidation (C22:6->C22:7), Mitochondrial
   (4Z,7Z,10Z,13Z,16Z,19Z)-docosahexaenoyl-CoA + FAD => FADH2 + 2,4,7,10,13,16,19-Docosaheptenoyl Coenzyme A  (mitochondria)
   Genes: ACADVL
   Evidence: PMID 17374501

403. Fatty Acid Beta Oxidation (C22:7->C22:6), Mitochondrial
   H+ + NADPH + 2,4,7,10,13,16,19-Docosaheptenoyl Coenzyme A => NADP+ + 3,7,10,13,16,19-Docosahexenoyl Coenzyme A  (mitochondria)
   Genes: DECR1
   Evidence: PMID 7818482

404. Isomerization (C22:6), Mitochondrial
   3,7,10,13,16,19-Docosahexenoyl Coenzyme A => 2,7,10,13,16,19-Docosahexenoyl Coenzyme A  (mitochondria)
   Genes: ECI1
   Evidence: PMID 15351645

405. Fatty Acid Beta Oxidation (C22:6->C20:5), Mitochondrial
   CoA + H2O + NAD+ + 2,7,10,13,16,19-Docosahexenoyl Coenzyme A => acetyl-CoA + H+ + NADH + 5,8,11,14,17-Eicosapentenoyl Coenzyme A  (mitochondria)
   Genes: ACADVL and HADHA and HADHB
   Evidence: PMID 20195903, 20490924, 17143551

406. Fatty Acid Beta Oxidation (C20:5->C18:5), Mitochondrial
   CoA + FAD + H2O + NAD+ + 5,8,11,14,17-Eicosapentenoyl Coenzyme A => acetyl-CoA + FADH2 + H+ + NADH + 3,6,9,12,15-Octadecapentenoyl Coenzyme A  (mitochondria)
   Genes: ACADVL and HADHA and HADHB
   Evidence: PMID 20195903, 20490924, 17143551

407. Isomerization (C18:5), Mitochondrial
   3,6,9,12,15-Octadecapentenoyl Coenzyme A => 2,6,9,12,15-Octadecapentenoyl Coenzyme A  (mitochondria)
   Genes: ECI1
   Evidence: PMID 15351645

408. Fatty Acid Beta Oxidation (C18:5->C16:4), Mitochondrial
   CoA + H2O + NAD+ + 2,6,9,12,15-Octadecapentenoyl Coenzyme A => acetyl-CoA + H+ + NADH + 4,7,10,13-Hexadecatetraenoyl Coenzyme A  (mitochondria)
   Genes: ACADVL and HADHA and HADHB
   Evidence: PMID 20195903, 20490924, 17143551

409. Hydrolysis of 5, 8, 11, 14, 17-Eicosapentenoylcoa to 5, 8, 11, 14, 17-Eicosapentenoic Acid, EC 3.1.2.2
   H2O + 5,8,11,14,17-Eicosapentenoyl Coenzyme A => CoA + H+ + 5,8,11,14,17-Eicosapentenoic Acid  (mitochondria)
   Genes: ACOT7 or ACOT8 or ACOT13 or ACOT2
   Evidence: PMID 11755680 Closed in the default model.

410. Fatty Acid Beta Oxidation (C24:1->C22:1), Peroxisomal
   (15Z)-tetracosenoyl-CoA + CoA + H2O + NAD+ + O2 => acetyl-CoA + H+ + H2O2 + NADH + 13-Docosenoyl Coenzyme A  (peroxisome)
   Genes: ACAA1 and EHHADH and HSD17B4 and ACOX1
   Evidence: PMID 20626744

411. Fatty Acid Beta Oxidation (C22:1->C20:1), Peroxisomal
   CoA + H2O + NAD+ + O2 + 13-Docosenoyl Coenzyme A => acetyl-CoA + H+ + H2O2 + NADH + 11-Eicosenoyl Coenzyme A  (peroxisome)
   Genes: ACAA1 and EHHADH and HSD17B4 and ACOX1
   Evidence: PMID 20626744

412. Fatty Acid Beta Xoidation (C20:1->C18:1), Peroxisomal
   CoA + H2O + NAD+ + O2 + 11-Eicosenoyl Coenzyme A => acetyl-CoA + H+ + H2O2 + NADH + 9-Octadecenoyl Coenzyme A  (peroxisome)
   Genes: ACAA1 and EHHADH and HSD17B4 and ACOX1
   Evidence: PMID 20626744, 3821403

413. Fatty Acid Beta Xoidation (C18:1->C16:1), Peroxisomal
   CoA + H2O + NAD+ + O2 + 9-Octadecenoyl Coenzyme A => acetyl-CoA + H+ + H2O2 + NADH + 7-Hexadecenoyl Coenzyme A  (peroxisome)
   Genes: ACAA1 and EHHADH and HSD17B4 and ACOX1
   Evidence: PMID 10709653, 11296696, 11330072, 16766224, 3821403

414. Fatty Acid Beta Xoidation (C16:1->C14:1), Peroxisomal
   CoA + H2O + NAD+ + O2 + 7-Hexadecenoyl Coenzyme A => acetyl-CoA + H+ + H2O2 + NADH + 5-Tetradecenoyl Coenzyme A  (peroxisome)
   Genes: ACAA1 and EHHADH and HSD17B4 and ACOX1
   Evidence: PMID 10709653, 11296696, 11330072, 16766224

415. Fatty Acid Beta Xoidation (C14:1->C12:1), Peroxisomal
   CoA + H2O + NAD+ + O2 + 5-Tetradecenoyl Coenzyme A => (3Z)-dodecenoyl-CoA + acetyl-CoA + H+ + H2O2 + NADH  (peroxisome)
   Genes: ACAA1 and EHHADH and HSD17B4 and ACOX1
   Evidence: PMID 10709653, 11296696, 11330072, 16766224

416. Fatty Acid Beta Oxidation (C5->C5Oh), Mitochondrial
   3-methylcrotonyl-CoA + H2O => 3-Hydroxyisovaleryl Coenzyme A  (mitochondria)
   Evidence: PMID 8582058

417. Transport of 3-Hydroxyisovalerylcoa from Mitochondria into the Cytosol
   3-Hydroxyisovaleryl Coenzyme A [mitochondria] <=> 3-Hydroxyisovaleryl Coenzyme A [cytosol]
   Genes: DBI
   Evidence: PMID 20511713, 11859412, 16908521, 8001684

418. Fatty Acid Beta Oxidation Trans (C18:2->C16:2), Mitochondrial
   (6Z,9Z)-octadecadienoyl-CoA + CoA + FAD + H2O + NAD+ => acetyl-CoA + FADH2 + H+ + NADH + Trans7,10-Hexadecadienoyl Coenzyme A  (mitochondria)
   Genes: ACADVL and HADHA and HADHB
   Evidence: PMID 20195903, 20490924, 17143551

419. Fatty Acid Beta Oxidation (C16:2->C16:2Oh), Mitochondrial
   FAD + H2O + Trans7,10-Hexadecadienoyl Coenzyme A => FADH2 + 3-Hydroxy Trans7,10-Hexadecadienoyl Coenzyme A  (mitochondria)
   Genes: ACADVL and HADHA
   Evidence: PMID 21281499

420. Transport of 3-Hydroxy Trans7, 10-Hexadecadienoylcoa from Mitochondria into Cytosol
   3-Hydroxy Trans7,10-Hexadecadienoyl Coenzyme A [mitochondria] <=> 3-Hydroxy Trans7,10-Hexadecadienoyl Coenzyme A [cytosol]
   Genes: DBI
   Evidence: PMID 20511713, 11859412, 16908521, 8001684

421. Fatty Acid Beta Oxidation Trans (C16:2->C14:2), Mitochondrial
   CoA + FAD + H2O + NAD+ + Trans7,10-Hexadecadienoyl Coenzyme A => acetyl-CoA + FADH2 + H+ + NADH + Trans5,8Tetradecadienoyl Coenzyme A  (mitochondria)
   Genes: ACADVL and HADHA and HADHB
   Evidence: PMID 20195903, 20490924, 17143551

422. Fatty Acid Beta Oxidation (C14:2->C14:2Oh), Mitochondrial
   FAD + H2O + Trans5,8Tetradecadienoyl Coenzyme A => FADH2 + 3-Hydroxy Trans5,8Tetradecadienoyl Coenzyme A  (mitochondria)
   Genes: ACADVL and HADHA
   Evidence: PMID 21281499

423. Transport of 3-Hydroxytetradeca Dienoyl Coenzyme A from Mitochondria into Cytosol
   3-Hydroxy Trans5,8Tetradecadienoyl Coenzyme A [mitochondria] <=> 3-Hydroxy Trans5,8Tetradecadienoyl Coenzyme A [cytosol]
   Genes: DBI
   Evidence: PMID 20511713, 11859412, 16908521, 8001684

424. Fatty Acid Beta Oxidation Trans (C14:2->C12:2), Mitochondrial
   CoA + FAD + H2O + NAD+ + Trans5,8Tetradecadienoyl Coenzyme A => acetyl-CoA + FADH2 + H+ + NADH + Trans3,6Dodecadienoyl Coenzyme A  (mitochondria)
   Genes: ACADVL and HADHA and HADHB
   Evidence: PMID 20195903, 20490924, 17143551

425. Isomerization Trans (C12:2), Mitochondrial
   Trans3,6Dodecadienoyl Coenzyme A => Trans2,6Dodecadienoyl Coenzyme A  (mitochondria)
   Genes: ECI1
   Evidence: PMID 15351645

426. Fatty Acid Beta Oxidation Trans (C12:2->C10:1), Mitochondrial
   CoA + H2O + NAD+ + Trans2,6Dodecadienoyl Coenzyme A => acetyl-CoA + H+ + NADH + Trans4Decenoyl Coenzyme A  (mitochondria)
   Genes: ECHS1 and HADH and ACAA2
   Evidence: PMID 20195903, 20490924, 17143551

427. Fatty Acid Beta Oxidation Trans (C10:1->C10:2), Mitochondrial
   FAD + Trans4Decenoyl Coenzyme A => FADH2 + Cis2Trans4Decadienoyl Coenzyme A  (mitochondria)
   Genes: ACADM
   Evidence: PMID 15337167

428. Fatty Acid Beta Oxidation Trans (C10:2->C10:1), Mitochondrial
   H+ + NADPH + Cis2Trans4Decadienoyl Coenzyme A => NADP+ + trans-3-decenoyl-CoA  (mitochondria)
   Genes: DECR1
   Evidence: PMID 7818482

429. Hydrolysis of Trans7, 10-Hexadecadienoylcoa to 7Z, 10Z-Hexadecadienoic Acid, EC 3.1.2.2
   H2O + Trans7,10-Hexadecadienoyl Coenzyme A => CoA + H+ + 7Z,10Z-Hexadecadienoic Acid  (mitochondria)
   Genes: ACOT7 or ACOT8 or ACOT13 or ACOT2
   Evidence: PMID 11755680 Closed in the default model.

430. Transport of Glutaryl Coenzyme A from Mitochondria into Cytosol
   glutaryl-CoA [mitochondria] <=> glutaryl-CoA [cytosol]
   Genes: DBI
   Evidence: PMID 20511713, 11859412, 16908521, 8001684

431. Transport of Isovaleryl Coenzyme A from Mitochondria into Cytosol
   isovaleryl-CoA [mitochondria] => isovaleryl-CoA [cytosol]
   Genes: DBI
   Evidence: PMID 20511713, 11859412, 16908521, 8001684
   MetaNetX MNXR100894

432. Uptake of Vaccenic Acid
   ATP [cytosol] + cis-vaccenic acid [extracellular] + CoA [cytosol] => AMP [cytosol] + PPi [cytosol] + 11-Octadecenoyl Coenzyme A [cytosol]
   Genes: SLC27A5 or SLC27A6 or SLC27A1 or SLC27A2 or SLC27A3 or SLC27A4
   Evidence: PMID 16868315, 17901542, 16357361, 17495600
   MetaNetX MNXR102151 Closed in the default model.

433. Transport of 3-Hydroxy-Octadecenoyl Carnitine into Extra Cellular Space
   3-Hydroxy-Octadecenoyl Carnitine [cytosol] => 3-Hydroxy-Octadecenoyl Carnitine [extracellular]
   Evidence: PMID 19720082 Closed in the default model.

434. Activation of Succinate
   ATP + CoA + succinate => AMP + PPi + succinyl-CoA  (cytosol)
   Evidence: PMID 16103133 Closed in the default model.

435. Transport of Myristoyl Carnitine into Extra Cellular Space
   tetradecenoylcarnitine(5) [cytosol] => tetradecenoylcarnitine(5) [extracellular]
   Evidence: PMID 19720082
   MetaNetX MNXR104751 Closed in the default model.

436. Transport of Tetradecenoyl Carnitine into Extra Cellular Space
   Tetradecenoyl Carnitine [cytosol] => Tetradecenoyl Carnitine [extracellular]
   Evidence: PMID 19720082 Closed in the default model.

437. Acylcoa Hydrolase, Cis, Cis-11, 14-Eicosadienoyl Coenzyme A, EC 3.1.2.2
   (11Z,14Z)-eicosadienoyl-CoA + H2O => CoA + H+ + Cis,Cis-11,14-Eicosadienoic Acid  (cytosol)

438. Acylcoa Hydrolase, Cytosolic, EC 3.1.2.2
   H2O + hexanoyl-CoA => CoA + H+ + Hexanoate (N-C6:0)  (cytosol)
   MetaNetX MNXR99139 Closed in the default model.

439. Hydrolysis of Tetradecadienoyl Coenzyme A to Cis-5, 8-Tetradecadienoic Acid, EC 3.1.2.2
   H2O + Tetradecadienoyl Coenzyme A => CoA + H+ + Cia-5,8, Tetradecadienoic Acid  (cytosol) Closed in the default model.

440. Hydrolysis of Fatty Acyl Coenzyme A (14:1)
   H2O + Tetradecenoyl Coenzyme A (N-C14:1) => (9E)-tetradecenoic acid + CoA + H+  (cytosol)
   Genes: ACOT1 Closed in the default model.

441. Formation of Hexanoic Acid
   H2O + hexanoyl-CoA => CoA + H+ + hexanoic acid  (cytosol)
   Evidence: PMID 8371066 Closed in the default model.

442. Formation of 5-Hydroxy-Hexanoate
   H+ + hexanoic acid + NADPH + O2 => H2O + NADP+ + 5-Hydroxyhexanoic Acid  (cytosol)
   Evidence: PMID 8371066 Closed in the default model.

443. Formation of 7-Hydroxy-Octanoate
   H+ + NADPH + O2 + octanoic acid => H2O + NADP+ + 7-Hydroxy-Octanoate  (cytosol)
   Evidence: PMID 8799296, 2094705 Closed in the default model.

444. Formation of Ethylmalonyl Coa
   butyryl-CoA + CO2 => H+ + Ethylmalonyl Coenzyme A  (cytosol)
   Evidence: PMID 500826, 8283379, 22133302, 8725270 Closed in the default model.

445. Formation of Ethylmalonic Acid
   H2O + Ethylmalonyl Coenzyme A => CoA + H+ + Ethylmalonic Acid  (cytosol)
   Evidence: PMID 500826, 8283379, 22133302, 8725270 Closed in the default model.

446. Formation of Methyl-Succinyl Coa, EC 1.1.1.27
   Ethylmalonyl Coenzyme A => Methyl-Succinyl Coenzyme A  (cytosol)
   Evidence: PMID 8799296, 2094705 Closed in the default model.

447. Formation of Methyl-Succinate
   H2O + Methyl-Succinyl Coenzyme A => CoA + H+ + Methyl-Succinate  (cytosol)
   Evidence: PMID 8799296, 2094705 Closed in the default model.

448. Dehydrogenation of Heptadecanoyl Coa, EC 1.3.8.8
   FAD + heptadecanoyl-CoA => FADH2 + Trans-Delta-2-Heptadecanoyl Coenzyme A  (mitochondria)
   Genes: ACADL Closed in the default model.

449. Hydrolysis of Heptadecenoyl Coa, EC 3.1.2.2
   H2O + Trans-Delta-2-Heptadecanoyl Coenzyme A => CoA + H+ + Trans-Delta-2-Heptadecanoic Acid  (mitochondria)
   Genes: ACOT7 or ACOT8 or ACOT13 or ACOT2
   Evidence: PMID 11755680 Closed in the default model.

450. Hydrolysis of Trans, Cis, Cis-2, 11, 14-Eicosatrienoyl Coenzyme A to Trans, Cis, Cis-2, 11, 14-Eicosatrienoic Acid, EC 3.1.2.2
   H2O + trans,cis,cis-2,11,14-eicosatrienoyl-CoA => CoA + H+ + Trans,Cis,Cis-2,11,14-Eicosatrienoic Acid  (cytosol)
   Genes: ACOT7 or ACOT13 or ACOT11 or ACOT1
   Evidence: PMID 11755680 Closed in the default model.

451. Electron Transfer Flavoprotein
   FADH2 + Electron Transfer Flavoprotein Oxidized => FAD + Electron Transfer Flavoprotein Reduced  (mitochondria)
   Genes: ETFB and ETFA
   Evidence: PMID 3170610, 7601336
   MetaNetX MNXR97965

452. Electron Transfer Flavoprotein-Ubiquinone Oxidoreductase, EC 1.5.5.1
   ubiquinone + Electron Transfer Flavoprotein Reduced => ubiquinol + Electron Transfer Flavoprotein Oxidized  (mitochondria)
   Genes: ETFDH
   Evidence: PMID 10444348, 12049629
   MetaNetX MNXR97966

453. Peroxisomal Acyl Coenzyme A Thioesterase
   H2O + phytanoyl-CoA => CoA + H+ + Phytanate  (peroxisome)
   Genes: ACOT2
   Evidence: PMID 10944470
   MetaNetX MNXR103328 Closed in the default model.

454. Fatty Acid Activation (C16Br), Peroxisomal
   ATP + CoA + Phytanate => AMP + phytanoyl-CoA + PPi  (peroxisome)
   Genes: SLC27A2
   Evidence: PMID 11591435
   MetaNetX MNXR99186 Closed in the default model.

Boundary reactions, extracellular, both ways: Cis,Cis-11,14-Eicosadienoic Acid.